2016_03_22_sbml_test (marichards/methanococcus): Coenzyme F420 Biosynthesis
Organism: an organism or community that the file does not name
9 reactions and 7 genes.

1. 7,8-didemethyl-8-hydroxy-5-deazariboflavin synthetase
   H2O + 2 NADP + 4--1-D-Ribitylamino-5-aminouracil + p-hydroxyphenylpyruvate <-> 2 H+ + 2 NADPH + NH3 + Oxalate + 7,8-didemethyl-8-hydroxy-5-deazariboflavin  (cytosol)
   Genes: kb|g.575.peg.876 and kb|g.575.peg.56

2. LPPG:Fo 2-phospho-L-lactate transferase
   7,8-didemethyl-8-hydroxy-5-deazariboflavin + lactyl-(2)-diphospho-(5')-guanosine <-> GMP + Coenzyme_F420-0[c0]  (cytosol)
   Genes: kb|g.575.peg.404

3. gamma-F420-0:gamma-L-glutamate ligase
   GTP + L-Glutamate + Coenzyme_F420-0[c0] <-> H+ + Phosphate + GDP + Coenzyme_F420-1[c0]  (cytosol)
   Genes: kb|g.575.peg.937

4. gamma-F420-1:gamma-L-glutamate ligase
   GTP + L-Glutamate + Coenzyme_F420-1[c0] <-> H+ + Phosphate + Coenzyme F420 + GDP  (cytosol)
   Genes: kb|g.575.peg.937

5. gamma-F420-2:gamma-L-glutamate ligase
   GTP + L-Glutamate + Coenzyme F420 <-> H+ + Phosphate + GDP + Coenzyme_F420-3[c0]  (cytosol)
   Genes: kb|g.575.peg.170

6. (S)-lactaldehyde:NAD+ oxidoreductase, EC 1.2.1.21, 1.2.1.22
   H2O + NAD + L-Lactaldehyde <-> 2 H+ + NADH + L-Lactate  (cytosol)
   Genes: kb|g.575.peg.1487

7. 2-phospho-L-lactate synthase
   GTP + L-Lactate <-> H+ + GDP + 2-phospho-L-lactate  (cytosol)

8. LPPG synthetase
   H+ + GTP + 2-phospho-L-lactate <-> PPi + lactyl-(2)-diphospho-(5')-guanosine  (cytosol)
   Genes: kb|g.575.peg.117

9. Hydroxypyruvaldehyde phosphate reductase
   NADH + Hydroxypyruvaldehyde phosphate <-> NAD + Glyceraldehyde3-phosphate  (cytosol)

Genes: kb|g.575.peg.876, kb|g.575.peg.56, kb|g.575.peg.1487, kb|g.575.peg.117, kb|g.575.peg.404, kb|g.575.peg.937, kb|g.575.peg.170